# Cardiolipin Biosynthesis CL(i-14:0/16:0/i-16:0/i-17:0) (PW321415)

Organism: Mus musculus
Category: Metabolic
Propagated by homology from PW237553

## Summary
Cardiolipin (CL) is an important component of the inner mitochondrial membrane where it constitutes about 20% of the total lipid composition. It is essential for the optimal function of numerous enzymes that are involved in mitochondrial energy metabolism (Wikipedia). Cardiolipin biosynthesis occurs mainly in the mitochondria, but there also exists an alternative synthesis route for CDP-diacylglycerol that takes place in the endoplasmic reticulum. This second route may supplement this pathway. All membrane-localized enzymes are coloured dark green in the image. First, dihydroxyacetone phosphate (or glycerone phosphate) from glycolysis is used by the cytosolic enzyme glycerol-3-phosphate dehydrogenase [NAD(+)] to synthesize sn-glycerol 3-phosphate. Second, the mitochondrial outer membrane enzyme glycerol-3-phosphate acyltransferase esterifies an acyl-group to the sn-1 position of sn-glycerol 3-phosphate to form 1-acyl-sn-glycerol 3-phosphate (lysophosphatidic acid or LPA). Third, the enzyme 1-acyl-sn-glycerol-3-phosphate acyltransferase converts LPA into phosphatidic acid (PA or 1,2-diacyl-sn-glycerol 3-phosphate) by esterifying an acyl-group to the sn-2 position of the glycerol backbone. PA is then transferred to the inner mitochondrial membrane to continue cardiolipin synthesis. Fourth, magnesium-dependent phosphatidate cytidylyltransferase catalyzes the conversion of PA into CDP-diacylglycerol. Fifth, CDP-diacylglycerol--glycerol-3-phosphate 3-phosphatidyltransferase synthesizes phosphatidylglycerophosphate (PGP). Sixth, phosphatidylglycerophosphatase and protein-tyrosine phosphatase dephosphorylates PGP to form phosphatidylglycerol (PG). Last, cardiolipin synthase catalyzes the synthesis of cardiolipin by transferring a phosphatidyl group from a second CDP-diacylglycerol to PG. It requires a divalent metal cation cofactor.

## Reactions among these elements
1. Dihydroxyacetone phosphate + NADH => Glycerol 3-phosphate + NAD; catalysed by Glycerol-3-phosphate dehydrogenase [NAD(+)], cytoplasmic (Gpd1)
2. Isotetradecanoyl-CoA + Glycerol 3-phosphate => Coenzyme A + LysoPA(i-14:0/0:0); catalysed by Glycerol-3-phosphate acyltransferase

## Proteins
Glycerol-3-phosphate dehydrogenase [NAD(+)], cytoplasmic (Gpd1, P13707); Glycerol-3-phosphate dehydrogenase [NAD(+)], cytoplasmic (Gpd1, Q5DTS5); 1-Acyl-sn-glycerol-3-phosphate acyltransferase epsilon (Agpat5, Q9D1E8); 1-acyl-sn-glycerol-3-phosphate acyltransferase epsilon (Agpat5, Q8CGN6); Phosphatidate cytidylyltransferase 2 (Cds2, Q99L43); Phosphatidate cytidylyltransferase 2 (Cds2, Q6NSU1); CDP-diacylglycerol--glycerol-3-phosphate 3-phosphatidyltransferase, mitochondrial (Pgs1, Q8BHF7); CDP-diacylglycerol--glycerol-3-phosphate 3-phosphatidyltransferase, mitochondrial (Pgs1, Q8R4R7); Phosphatidylglycerophosphatase and protein-tyrosine phosphatase 1 (Ptpmt1, Q66GT5); Phosphatidylglycerophosphatase and protein-tyrosine phosphatase 1 (Ptpmt1, Q9D622); Glycerol-3-phosphate acyltransferase; Cardiolipin synthase

## Genes in the diagram
Gpam, Crls1

## Metabolites
CDP-DG(i-16:0/i-17:0); Coenzyme A; Cytidine monophosphate; Cytidine triphosphate; Dihydroxyacetone phosphate; Glycerol 3-phosphate; Hydrogen Ion; Isotetradecanoyl-CoA; LysoPA(i-14:0/0:0); NAD; NADH; PG(16:0/16:0); Phosphate; Pyrophosphate; Water